One subsystem of SRR9220450.asm1 (Gibbons-Lab/2021_microbiome_course_data), a genome-scale metabolic model of an organism or community that the file does not name: 7 reactions and 15 genes.
The model file names no subsystems; reactions are grouped by the subsystem or pathway that their identifiers have in BiGG, VMH, KEGG or MetaCyc, so a group may be only a fragment of its pathway.

- 2 Ferrocytochrome C [cytosol] + 4 H+ [cytosol] + 0.5 O2 [cytosol] => 2 Ferricytochrome c [cytosol] + H2O [cytosol] + 2 H+ [periplasm]. Cytochrome-c oxidase (2 protons translocated) periplasm (EC 1.9.3.1), encoded by k141_18_115 and k141_18_116.
- Ferricytochrome c + Ferrocytochrome c C42H53FeN8O6S2 <=> Ferricytochrome b + Ferrocytochrome C in the cytosol. Cytochrome b Cytochrome c electron transfer, encoded by k141_30_173.
- 2 Ferricytochrome b [cytosol] + Menaquinol 8 [cytosol] => 2 Ferrocytochrome c C42H53FeN8O6S2 [cytosol] + 2 H+ [periplasm] + Menaquinone 8 [cytosol]. Cytochrome b Menaquinone oxidoreductase, encoded by k141_60_300.
- FADH2 + Menaquinone 8 => FAD + Menaquinol 8 in the cytosol. Menaquinone:FAD oxidoreductase, encoded by k141_60_271 or k141_60_272 or k141_98_155.
- 2 Ferricytochrome c [cytosol] + H+ [cytosol] + Menaquinol 8 [cytosol] => 2 Ferrocytochrome C [cytosol] + 3 H+ [periplasm] + Menaquinone 8 [cytosol]. Menaquinone cytochrome oxidoreductase (periplasmic) 3 proton translocated / 2e-, encoded by k141_71_28.
- Formate [periplasm] + 3 H+ [cytosol] + Menaquinone 8 [cytosol] => CO2 [periplasm] + 2 H+ [periplasm] + Menaquinol 8 [cytosol]. Formate Dehydrogenase (menaquinone-8) (periplasm) 2 protons (EC 1.2.2.1), encoded by k141_22_21 and k141_22_22.
- Hydrogen [cytosol] + 2 H+ [cytosol] + Menaquinone 8 [cytosol] => 2 H+ [extracellular space] + Menaquinol 8 [cytosol]. Hydrogenase (menaquinone8: 2 protons), encoded by k141_118_127 and k141_118_441 and k141_118_442 and k141_118_459 and k141_25_44.

Subsystem: Energy Metabolism